KBase model GCF_001693385.1: Glycolysis / Gluconeogenesis
Organism: Bradyrhizobium icense
21 reactions and 45 genes.
The model file names no subsystems; reactions are grouped by the subsystem or pathway that their identifiers have in BiGG, VMH, KEGG or MetaCyc, so a group may be only a fragment of its pathway.

- ATP + Oxaloacetate -> ADP + CO2 + Phosphoenolpyruvate in the cytosol. ATP:oxaloacetate carboxy-lyase (transphosphorylating;phosphoenolpyruvate-forming) (EC 4.1.1.49), encoded by LMTR13_RS02380.
- ATP + Pyruvate <-> ADP + Phosphoenolpyruvate + H+ in the cytosol. ATP:pyruvate 2-O-phosphotransferase (EC 2.7.1.40), encoded by LMTR13_RS04175.
- 2-Phospho-D-glycerate <-> H2O + Phosphoenolpyruvate in the cytosol. 2-phospho-D-glycerate hydro-lyase (phosphoenolpyruvate-forming) (EC 4.2.1.11), encoded by LMTR13_RS19260.
- NAD + L-Lactate <-> NADH + Pyruvate + H+ in the cytosol. (S)-Lactate:NAD+ oxidoreductase (EC 1.1.1.27), encoded by LMTR13_RS32785 and LMTR13_RS10240 and LMTR13_RS15545 and LMTR13_RS32565.
- Pyruvate + TPP + H+ -> CO2 + 2-Hydroxyethyl-ThPP in the cytosol. pyruvate:thiamin diphosphate acetaldehydetransferase (decarboxylating) (EC 1.2.4.1, 2.2.1.6, 4.1.1.1), encoded by (LMTR13_RS31155 and LMTR13_RS31165) or (LMTR13_RS13845 and LMTR13_RS29065) or (LMTR13_RS19285 and LMTR13_RS19280).
- Lipoamide + 2-Hydroxyethyl-ThPP <-> TPP + S-Acetyldihydrolipoamide in the cytosol. 2-(alpha-Hydroxyethyl)thiamine diphosphate:lipoamide (EC 1.2.4.1), encoded by (LMTR13_RS13845 and LMTR13_RS29065) or (LMTR13_RS19285 and LMTR13_RS19280).
- Acetyl-CoA + Dihydrolipoamide <-> CoA + S-Acetyldihydrolipoamide in the cytosol. acetyl-CoA:enzyme N6-(dihydrolipoyl)lysine S-acetyltransferase (EC 2.3.1.12), encoded by LMTR13_RS19295 and LMTR13_RS13850.
- ADPglucose + glycogen(n-1) <-> ADP + Glycogen in the cytosol. glycogen synthase (ADPGlc) (EC 2.4.1.21), encoded by LMTR13_RS29270.
- 2-Phospho-D-glycerate <-> 3-Phosphoglycerate in the cytosol. 2-Phospho-D-glycerate 2,3-phosphomutase (EC 5.4.2.1, 5.4.2.11, 5.4.2.12), encoded by LMTR13_RS00260.
- ATP + 3-Phosphoglycerate <-> ADP + 1,3-Bisphospho-D-glycerate in the cytosol. ATP:3-phospho-D-glycerate 1-phosphotransferase (EC 2.7.2.3), encoded by LMTR13_RS03840.
- NAD + Phosphate + Glyceraldehyde3-phosphate <-> NADH + H+ + 1,3-Bisphospho-D-glycerate in the cytosol. D-Glyceraldehyde-3-phosphate:NAD+ oxidoreductase(phosphorylating) (EC 1.2.1.12, 1.2.1.59), encoded by LMTR13_RS03845.
- H2O + 1,3-Bisphospho-D-glycerate -> Phosphate + H+ + 3-Phosphoglycerate in the cytosol. 3-Phospho-D-glyceroyl phosphate phosphohydrolase (EC 3.6.1.7), encoded by LMTR13_RS17370.
- NADPH + H+ + 1,3-Bisphospho-D-glycerate -> NADP + Phosphate + Glyceraldehyde3-phosphate in the cytosol. D-Glyceraldehyde-3-phosphate:NADP+ oxidoreductase(phosphorylating) (EC 1.2.1.13, 1.2.1.59), encoded by LMTR13_RS03845.
- Glyceraldehyde3-phosphate <-> Glycerone-phosphate in the cytosol. D-glyceraldehyde-3-phosphate aldose-ketose-isomerase (EC 5.3.1.1), encoded by LMTR13_RS19200.
- NAD + Ethanol <-> NADH + H+ + Acetaldehyde in the cytosol. Ethanol:NAD+ oxidoreductase (EC 1.1.1.1, 1.1.1.71), encoded by LMTR13_RS06210 and LMTR13_RS20155 and LMTR13_RS14510 and LMTR13_RS35690 and LMTR13_RS22550 and LMTR13_RS29235 and LMTR13_RS15780.
- H2O + NAD + Acetaldehyde -> NADH + Acetate + 2 H+ in the cytosol. Acetaldehyde:NAD+ oxidoreductase (EC 1.2.1.3, 1.2.1.5), encoded by LMTR13_RS29060 and LMTR13_RS05260 and LMTR13_RS13985 and LMTR13_RS26005 and LMTR13_RS19745 and LMTR13_RS33760 and LMTR13_RS32205 and LMTR13_RS18950 and LMTR13_RS14030.
- ATP + CoA + Acetate <-> PPi + AMP + Acetyl-CoA + H+ in the cytosol. Acetate:CoA ligase (AMP-forming) (EC 6.2.1.1), encoded by LMTR13_RS05140 and LMTR13_RS23310 and LMTR13_RS04675 and LMTR13_RS03480 and LMTR13_RS38320.
- Glucose-1-phosphate <-> D-glucose-6-phosphate in the cytosol. alpha-D-Glucose 1-phosphate 1,6-phosphomutase (EC 5.4.2.2, 5.4.2.5), encoded by LMTR13_RS05420.
- D-glucose-6-phosphate <-> beta-D-Glucose 6-phosphate in the cytosol. alpha-D-Glucose 6-phosphate ketol-isomerase (EC 5.1.3.15, 5.3.1.9), encoded by LMTR13_RS06655.
- beta-D-Glucose 6-phosphate <-> D-fructose-6-phosphate in the cytosol. beta-D-Glucose 6-phosphate ketol-isomerase (EC 5.3.1.9), encoded by LMTR13_RS06655.
- D-Glucose <-> beta-D-Glucose in the cytosol. D-glucose 1-epimerase (EC 5.1.3.3), encoded by LMTR13_RS13410.

Genes: LMTR13_RS02380, LMTR13_RS13845, LMTR13_RS29065, LMTR13_RS19285, LMTR13_RS19280, LMTR13_RS04175, LMTR13_RS03845, LMTR13_RS29060, LMTR13_RS05260, LMTR13_RS13985, LMTR13_RS26005, LMTR13_RS19745, LMTR13_RS33760, LMTR13_RS32205, LMTR13_RS18950, LMTR13_RS14030, LMTR13_RS06655, LMTR13_RS32785, LMTR13_RS10240, LMTR13_RS15545, LMTR13_RS32565, LMTR13_RS19200, LMTR13_RS29270, LMTR13_RS19295, LMTR13_RS13850, LMTR13_RS03840, LMTR13_RS00260, LMTR13_RS17370, LMTR13_RS06210, LMTR13_RS20155, LMTR13_RS14510, LMTR13_RS35690, LMTR13_RS22550, LMTR13_RS29235, LMTR13_RS15780, LMTR13_RS31155, LMTR13_RS31165, LMTR13_RS19260, LMTR13_RS05140, LMTR13_RS23310, LMTR13_RS04675, LMTR13_RS03480, LMTR13_RS38320, LMTR13_RS05420, LMTR13_RS13410